Starch and sucrose metabolism in Mitsuokella jalaludinii
Subsystem of 187979.0 (lanl/friendlyNets), a genome-scale metabolic model of Mitsuokella jalaludinii. It holds 9 reactions and 8 genes.
The model file names no subsystems; reactions are grouped by the subsystem or pathway that their identifiers have in BiGG, VMH, KEGG or MetaCyc, so a group may be only a fragment of its pathway.

1. ATP:alpha-D-glucose-1-phosphate adenylyltransferase (rxn00695_c0), EC 2.7.7.27
   ATP + Glucose-1-phosphate => ADPglucose + PPi  (cytosol)
   Genes: WP_055159972.1 and glgD [WP_270527843.1]

2. alpha,alpha-Trehalose-6-phosphate phosphoglucohydrolase (rxn00606_c0), EC 3.2.1.122, 3.2.1.93
   Trehalose 6-phosphate + H2O <=> D-glucose-6-phosphate + D-Glucose  (cytosol)
   Genes: WP_270528536.1

3. Amylomaltase (maltotetraose) (rxn08127_c0), EC 2.4.1.25, 2.4.1.8, 3.2.1.20
   Maltose + Maltotetraose <=> D-Glucose + Maltopentaose  (cytosol)
   Genes: WP_270527846.1

4. Maltose:phosphate 1-beta-D-glucosyltransferase (rxn01132_c0), EC 2.4.1.8
   Phosphate + Maltose <=> beta-D-Glucose 1-phosphate + D-Glucose  (cytosol)
   Genes: WP_270527844.1

5. Amylomaltase (maltopentaose) (rxn08128_c0), EC 2.4.1.25, 2.4.1.8, 3.2.1.20
   Maltose + Maltopentaose <=> Maltohexaose + D-Glucose  (cytosol)
   Genes: WP_270527846.1

6. Amylomaltase (maltotriose) (rxn08126_c0), EC 2.4.1.25, 2.4.1.8, 3.2.1.20
   Amylotriose + Maltose <=> D-Glucose + Maltotetraose  (cytosol)
   Genes: WP_270527846.1

7. Maltodextrin glucosidase (maltotriose) (rxn05746_c0), EC 2.4.1.8, 3.2.1.20
   H2O + Amylotriose <=> D-Glucose + Maltose  (cytosol)
   Genes: WP_270528050.1

8. maltose glucohydrolase (rxn00022_c0), EC 3.2.1.20
   H2O + Maltose => 2 D-Glucose  (cytosol)
   Genes: WP_270528050.1 or WP_270528052.1

9. Sucrose 6-phosphate fructohydrolase (rxn02760_c0), EC 3.2.1.26
   H2O + 6-Phosphosucrose <=> D-Fructose + D-glucose-6-phosphate  (cytosol)
   Genes: WP_270528917.1

Genes: WP_270528050.1, WP_270528052.1, WP_270527846.1, WP_055159972.1, glgD, WP_270527844.1, WP_270528536.1, WP_270528917.1